bin7.mdl (vicru93/Community-scale-metabolic-modelling-in-AD): superpathway of chorismate metabolism
Organism: an organism or community that the file does not name
3 reactions.
The model file names no subsystems; reactions are grouped by the subsystem or pathway that their identifiers have in BiGG, VMH, KEGG or MetaCyc, so a group may be only a fragment of its pathway.

reaction | equation | compartment | EC | gene rule | PMID
1,4-dihydroxy-2-naphthoate octaprenyltransferase | 1-4-Dihydroxy-2-naphthoate + Farnesylfarnesylgeraniol -> 2-Demethylmenaquinol 8 + CO2 + PPi | cytosol | 2.5.1.74 | - | -
5-demethylubiquinone-8 methyltransferase | 2-Octaprenyl-3-methyl-5-hydroxy-6-methoxy-1,4-benzoquinol + S-Adenosyl-L-methionine -> Ubiquinol-8 + S-Adenosyl-homocysteine + H+ | cytosol | 2.1.1.64 | - | -
2-Octaprenyl-6-methoxy-benzoquinol methylase | S-Adenosyl-L-methionine + 2-Octaprenyl-6-methoxy-1,4-benzoquinol -> S-Adenosyl-homocysteine + H+ + 2-Octaprenyl3-methyl-6-methoxy- 1,4-benzoquinol | cytosol | 2.1.1.201 | - | -